Triacylglycerol Degradation TG(22:0/18:0/18:1(11Z)) (SMP0013922, PW014786)

Organism: Arabidopsis thaliana
Category: Metabolite Pathway / Metabolic

Summary:
In higher plants, the primary seed storage reserve is triacylglycerol rather than carbohydrates. Thus, triacylglycerol degradation is an important pathway from which plants obtain energy for growth. First, triacylglycerol lipase, an enzyme localized to the oil body (storage vacuole) membrane, catalyzes the conversion of a triglyceride into a 1,2-diglyceride. Second, the predicted enzyme diglyceride lipase (coloured orange in the image) is theorized to catalyze the conversion of a 1,2-diglyceride iinto a 2-acylglycerol. Third, a 2-acylglycerol is spontaneously converted into a 1-monoglyceride. Fourth, acylhydrolase catalyzes the conversion of a 1-monoglyceride into glycerol. Fifth, glycerol kinase catalyzes the conversion of glycerol into glycerol 3-phosphate. Sixth, glycerol-3-phosphate dehydrogenase (coloured dark green in the image), localized to the mitochondrial inner membrane, catalyzes the conversion of glycerol 3-phosphate into glycerone phosphate.

Steps:
1. Water + TG(22:0/18:0/18:1(11Z)) => Hydrogen Ion + cis-Vaccenic acid + DG(22:0/18:0/0:0); catalyst: triacylglycerol lipase (SDP1); EC 3.1.1.3
2. Water + DG(22:0/18:0/0:0) => Hydrogen Ion + MG(0:0/18:0/0:0) + Behenic acid; catalyst: diglyceride lipase (?); EC 3.1.1.34/3.1.1.79
3. MG(0:0/18:0/0:0) => MG(18:0/0:0/0:0); spontaneous
4. Water + MG(18:0/0:0/0:0) => Glycerol + Stearic acid + Hydrogen Ion; catalyst: acylhydrolase (DSEL); EC 3.1.1.23
5. Glycerol + Adenosine triphosphate <=> Adenosine diphosphate + Hydrogen Ion + Glycerol 3-phosphate; catalyst: glycerol kinase (NHO1); EC 2.7.1.30
6. Transport: Glycerol 3-phosphate [Cytosol] => Glycerol 3-phosphate [Mitochondrial Inner Membrane]; transporter: glycerol 3-phosphate transporter (?)
7. Glycerol 3-phosphate + an electron-transfer quinone => Glycerone phosphate + electron-transfer quinol; catalyst: glycerol-3-phosphate dehydrogenase (SDP6); EC 1.1.5.3

Linked pathways:
diacylglycerol and triacylglycerol biosynthesis via TG(22:0/18:0/18:1(11Z))

Proteins:
glycerol kinase (NHO1, Q9M8L4); acylhydrolase (DSEL, O49523); glycerol 3-phosphate transporter (?, Z0Z000); glycerol-3-phosphate dehydrogenase (SDP6, Q9SS48); diglyceride lipase (?, Z0Z000); triacylglycerol lipase (SDP1, Q9LZA6)

Metabolites:
Adenosine diphosphate; Adenosine triphosphate; Behenic acid; DG(22:0/18:0/0:0); Glycerol; Glycerol 3-phosphate; Glycerone phosphate; Hydrogen Ion; MG(0:0/18:0/0:0); MG(18:0/0:0/0:0); Stearic acid; TG(22:0/18:0/18:1(11Z)); Water; an electron-transfer quinone; cis-Vaccenic acid; electron-transfer quinol

References:
PMID 22303259, PMID 21477884, PMID 14756771, PMID 12586344, PMID 11130712, PMID 27862469, PMID 11130713